sucrose degradation II (sucrose synthase) in Nostoc punctiforme
Subsystem of Nostoc-punctiforme (paromita98/RECONSTRUCTION-OF-GENOME-SCALE-METABOLIC-MODEL), a genome-scale metabolic model of Nostoc punctiforme. It holds 16 reactions and 3 genes.

1. UTP:alpha-D-glucose-1-phosphate uridylyltransferase, EC 2.7.7.64, 2.7.7.9
   UTP + Glucose-1-phosphate <-> PPi + UDP-glucose  (cytosol)
   MetaNetX MNXR100022

2. UDPglucose:D-fructose 2-alpha-D-glucosyltransferase, EC 2.4.1.13
   UDP-glucose + D-Fructose <-> UDP + Sucrose  (cytosol)
   Genes: NC_010628_1_2305712_2308108 or NC_010628_1_6132850_6135204
   MetaNetX MNXR106696

3. NDP-glucose:D-fructose 2-alpha-D-glucosyltransferase, EC 2.4.1.13
   D-Fructose + NDP-glucose <-> NDP + Sucrose  (cytosol)
   Genes: NC_010628_1_2305712_2308108 or NC_010628_1_6132850_6135204
   KEGG R07256; MetaNetX MNXR110939

4. ADP-glucose:D-fructose 2-alpha-D-glucosyltransferase, EC 2.4.1.13
   ADP + Sucrose <-> D-Fructose + ADPglucose  (cytosol)
   Genes: NC_010628_1_2305712_2308108 or NC_010628_1_6132850_6135204
   KEGG R08676; MetaNetX MNXR112191

5. ATP:D-fructose 6-phosphotransferase, EC 2.7.1.4
   ATP + D-Fructose -> H+ + ADP + D-fructose-6-phosphate  (cytosol)
   KEGG R00760; MetaNetX MNXR106668

6. D-glucose-6-phosphate aldose-ketose-isomerase, EC 5.3.1.9
   D-glucose-6-phosphate <-> D-fructose-6-phosphate  (cytosol)
   Genes: NC_010628_1_4940007_4941527
   KEGG R00771; MetaNetX MNXR106678

7. beta-D-Glucose 6-phosphate ketol-isomerase, EC 5.3.1.9
   beta-D-Glucose 6-phosphate <-> D-fructose-6-phosphate  (cytosol)
   Genes: NC_010628_1_4940007_4941527

8. ATP:D-fructose 6-phosphotransferase, EC 2.7.1.4
   ATP + D-Fructose -> H+ + ADP + 6-O-phosphonato-beta-D-fructofuranose  (cytosol)

9. alpha-D-Glucose 6-phosphate ketol-isomerase, EC 5.3.1.9
   6-O-phosphonato-alpha-D-glucopyranose <-> 6-O-phosphonato-beta-D-fructofuranose  (cytosol)
   Genes: NC_010628_1_4940007_4941527

10. alpha-D-Glucose 1-phosphate 1,6-phosphomutase, EC 5.4.2.2, 2.7.5.1
   Glucose-1-phosphate <-> D-glucose-6-phosphate  (cytosol)
   KEGG R08639; MetaNetX MNXR102548

11. alpha-D-Glucose 6-phosphate ketol-isomerase, EC 5.3.1.9
   D-glucose-6-phosphate <-> beta-D-Glucose 6-phosphate  (cytosol)
   Genes: NC_010628_1_4940007_4941527

12. alpha-D-glucose 1,6-phosphomutase, EC 5.4.2.2, 2.7.5.1
   Glucose-1-phosphate <-> beta-D-Glucose 6-phosphate  (cytosol)

13. D-Ribose 1,5-phosphomutase, EC 5.4.2.2, 2.7.5.1
   Ribose 1-phosphate <-> ribose-5-phosphate  (cytosol)
   MetaNetX MNXR106810

14. alpha-D-Hexose 1-phosphate 1,6-phosphomutase, EC 5.4.2.2, 2.7.5.1
   alpha-D-Hexose 1-phosphate <-> alpha-D-Hexose 6-phosphate  (cytosol)
   KEGG R03319; MetaNetX MNXR108091

15. D-Ribose 1,5-phosphomutase, EC 5.4.2.2, 2.7.5.1
   Ribose 1-phosphate <-> alpha-D-Ribose 5-phosphate  (cytosol)

16. ATP:D-fructose 6-phosphotransferase, EC 2.7.1.4
   ATP + FRUCTOSE -> H+ + ADP + 6-O-phosphonato-beta-D-fructofuranose  (cytosol)

Genes: NC_010628_1_4940007_4941527, NC_010628_1_2305712_2308108, NC_010628_1_6132850_6135204